One subsystem of bin53.fa_assembly.RAST.mdl (vicru93/Community-scale-metabolic-modelling-in-AD), a genome-scale metabolic model of an organism or community that the file does not name: 20 reactions and 57 genes.
The model file names no subsystems; reactions are grouped by the subsystem or pathway that their identifiers have in BiGG, VMH, KEGG or MetaCyc, so a group may be only a fragment of its pathway.

1. L-serine ammonia-lyase, EC 4.3.1.19, 4.3.1.17
   L-Serine → NH3 + Pyruvate  (cytosol)
   Genes: bin53.fa_assembly.RAST.CDS.554

2. L-Serine:pyruvate aminotransferase, EC 2.6.1.51
   Pyruvate + L-Serine ⇌ L-Alanine + Hydroxypyruvate  (cytosol)
   Genes: bin53.fa_assembly.RAST.CDS.1039

3. L-Serine:glyoxylate aminotransferase, EC 2.6.1.45
   Glyoxalate + L-Serine ⇌ Glycine + Hydroxypyruvate  (cytosol)
   Genes: bin53.fa_assembly.RAST.CDS.1648 and bin53.fa_assembly.RAST.CDS.1648_mRNA

4. glycine:lipoylprotein oxidoreductase (decarboxylating and acceptor-aminomethylating), EC 1.4.4.2
   Glycine + H+ + Lipoylprotein → CO2 + S-Aminomethyldihydrolipoylprotein  (cytosol)
   Genes: bin53.fa_assembly.RAST.CDS.253_mRNA and bin53.fa_assembly.RAST.CDS.253

5. S-aminomethyldihydrolipoylprotein:(6S)-tetrahydrofolate aminomethyltransferase (ammonia-forming), EC 2.1.2.10
   Tetrahydrofolate + S-Aminomethyldihydrolipoylprotein → NH3 + 5-10-Methylenetetrahydrofolate + Dihydrolipolprotein  (cytosol)
   Genes: bin53.fa_assembly.RAST.CDS.251 and bin53.fa_assembly.RAST.CDS.252_mRNA and bin53.fa_assembly.RAST.CDS.252 and bin53.fa_assembly.RAST.CDS.251_mRNA

6. dihydrolipoylprotein:NAD+ oxidoreductase, EC 1.8.1.4
   NAD + Dihydrolipolprotein ⇌ NADH + H+ + Lipoylprotein  (cytosol)
   Genes: bin53.fa_assembly.RAST.CDS.511 and bin53.fa_assembly.RAST.CDS.511_mRNA and bin53.fa_assembly.RAST.CDS.2964 and bin53.fa_assembly.RAST.CDS.2964_mRNA

7. L-threonine acetaldehyde-lyase (glycine-forming), EC 4.1.2.5
   L-Threonine ⇌ Glycine + Acetaldehyde  (cytosol)
   Genes: bin53.fa_assembly.RAST.CDS.1393_mRNA and bin53.fa_assembly.RAST.CDS.1393

8. L-Allothreonine acetaldehyde-lyase, EC 4.1.2.5, 4.1.2.49, 4.1.2.48
   L-Allothreonine ⇌ Glycine + Acetaldehyde  (cytosol)
   Genes: bin53.fa_assembly.RAST.CDS.1393_mRNA and bin53.fa_assembly.RAST.CDS.1393

9. Acetyl-CoA:glycine C-acetyltransferase, EC 2.3.1.29
   Acetyl-CoA + Glycine → CoA + L-2-Amino-acetoacetate  (cytosol)
   Genes: bin53.fa_assembly.RAST.CDS.1114_mRNA and bin53.fa_assembly.RAST.CDS.1114

10. L-Threonine:NAD+ oxidoreductase, EC 1.1.1.103
   NAD + L-Threonine ⇌ NADH + H+ + L-2-Amino-acetoacetate  (cytosol)
   Genes: bin53.fa_assembly.RAST.CDS.1115

11. Succinyl-CoA:glycine C-succinyl-transferase(decarboxylating), EC 2.3.1.37
   Glycine + H+ + Succinyl-CoA → CoA + CO2 + 5-Aminolevulinate  (cytosol)

12. ATP:L-aspartate 4-phosphotransferase, EC 2.7.2.4
   ATP + L-Aspartate ⇌ ADP + 4-Phospho-L-aspartate  (cytosol)
   Genes: bin53.fa_assembly.RAST.CDS.1543_mRNA and bin53.fa_assembly.RAST.CDS.1543 and bin53.fa_assembly.RAST.CDS.2656

13. L-Aspartate-4-semialdehyde:NADP+ oxidoreductase (phosphorylating), EC 1.2.1.11
   NADPH + H+ + 4-Phospho-L-aspartate → NADP + Phosphate + L-Aspartate4-semialdehyde  (cytosol)
   Genes: bin53.fa_assembly.RAST.CDS.2655_mRNA and bin53.fa_assembly.RAST.CDS.2655

14. L-Homoserine:NAD+ oxidoreductase, EC 1.1.1.3
   NAD + L-Homoserine ⇌ NADH + H+ + L-Aspartate4-semialdehyde  (cytosol)
   Genes: bin53.fa_assembly.RAST.CDS.1841 and bin53.fa_assembly.RAST.CDS.2771_mRNA and bin53.fa_assembly.RAST.CDS.1841_mRNA and bin53.fa_assembly.RAST.CDS.2771 and bin53.fa_assembly.RAST.CDS.2656 and bin53.fa_assembly.RAST.CDS.2595 and bin53.fa_assembly.RAST.CDS.2025 and bin53.fa_assembly.RAST.CDS.2025_mRNA

15. L-Homoserine:NADP+ oxidoreductase, EC 1.1.1.3
   NADP + L-Homoserine ⇌ NADPH + H+ + L-Aspartate4-semialdehyde  (cytosol)
   Genes: bin53.fa_assembly.RAST.CDS.1841 and bin53.fa_assembly.RAST.CDS.2771_mRNA and bin53.fa_assembly.RAST.CDS.1841_mRNA and bin53.fa_assembly.RAST.CDS.2771 and bin53.fa_assembly.RAST.CDS.2656 and bin53.fa_assembly.RAST.CDS.2595 and bin53.fa_assembly.RAST.CDS.2025 and bin53.fa_assembly.RAST.CDS.2025_mRNA

16. 3-Phospho-D-glycerate:NAD+ 2-oxidoreductase, EC 1.1.1.95
   NAD + 3-Phosphoglycerate ⇌ NADH + H+ + 3-Phosphonooxypyruvate  (cytosol)
   Genes: bin53.fa_assembly.RAST.CDS.2041_mRNA and bin53.fa_assembly.RAST.CDS.1850 and bin53.fa_assembly.RAST.CDS.2217 and bin53.fa_assembly.RAST.CDS.707_mRNA and bin53.fa_assembly.RAST.CDS.2328 and bin53.fa_assembly.RAST.CDS.2328_mRNA and bin53.fa_assembly.RAST.CDS.2217_mRNA and bin53.fa_assembly.RAST.CDS.3241 and bin53.fa_assembly.RAST.CDS.1850_mRNA and bin53.fa_assembly.RAST.CDS.2041 and bin53.fa_assembly.RAST.CDS.3241_mRNA and bin53.fa_assembly.RAST.CDS.707

17. choline dehydrogenase, EC 1.1.1.1
   NAD + Choline ⇌ NADH + H+ + Betaine aldehyde  (cytosol)
   Genes: bin53.fa_assembly.RAST.CDS.2281_mRNA and bin53.fa_assembly.RAST.CDS.3015_mRNA and bin53.fa_assembly.RAST.CDS.3160 and bin53.fa_assembly.RAST.CDS.1227 and bin53.fa_assembly.RAST.CDS.1227_mRNA and bin53.fa_assembly.RAST.CDS.3015 and bin53.fa_assembly.RAST.CDS.2281 and bin53.fa_assembly.RAST.CDS.3160_mRNA

18. L-serine hydro-lyase (adding homocysteine; L-cystathionine-forming), EC 4.2.1.22
   L-Serine + Homocysteine ⇌ H2O + (2R)-2-azaniumyl-4-{[(2R)-2-azaniumyl-2-carboxylatoethyl]sulfanyl}butanoate  (cytosol)
   Genes: bin53.fa_assembly.RAST.CDS.178_mRNA and bin53.fa_assembly.RAST.CDS.178

19. ATP:L-homoserine O-phosphotransferase, EC 2.7.1.39
   ATP + L-Homoserine → ADP + H+ + O-Phospho-L-homoserine  (cytosol)

20. O-phospho-L-homoserine phosphate-lyase (adding water;L-threonine-forming), EC 4.2.3.1, 4.2.99.2
   H2O + O-Phospho-L-homoserine → Phosphate + L-Threonine  (cytosol)
   Genes: bin53.fa_assembly.RAST.CDS.2785_mRNA and bin53.fa_assembly.RAST.CDS.2785 and bin53.fa_assembly.RAST.CDS.2348 and bin53.fa_assembly.RAST.CDS.2348_mRNA

Genes: bin53.fa_assembly.RAST.CDS.554, bin53.fa_assembly.RAST.CDS.511, bin53.fa_assembly.RAST.CDS.511_mRNA, bin53.fa_assembly.RAST.CDS.2964, bin53.fa_assembly.RAST.CDS.2964_mRNA, bin53.fa_assembly.RAST.CDS.1543_mRNA, bin53.fa_assembly.RAST.CDS.1543, bin53.fa_assembly.RAST.CDS.2656, bin53.fa_assembly.RAST.CDS.1841, bin53.fa_assembly.RAST.CDS.2771_mRNA, bin53.fa_assembly.RAST.CDS.1841_mRNA, bin53.fa_assembly.RAST.CDS.2771, bin53.fa_assembly.RAST.CDS.2595, bin53.fa_assembly.RAST.CDS.2025, bin53.fa_assembly.RAST.CDS.2025_mRNA, bin53.fa_assembly.RAST.CDS.2655_mRNA, bin53.fa_assembly.RAST.CDS.2655, bin53.fa_assembly.RAST.CDS.1039, bin53.fa_assembly.RAST.CDS.1648, bin53.fa_assembly.RAST.CDS.1648_mRNA, bin53.fa_assembly.RAST.CDS.2785_mRNA, bin53.fa_assembly.RAST.CDS.2785, bin53.fa_assembly.RAST.CDS.2348, bin53.fa_assembly.RAST.CDS.2348_mRNA, bin53.fa_assembly.RAST.CDS.253_mRNA, bin53.fa_assembly.RAST.CDS.253, bin53.fa_assembly.RAST.CDS.2041_mRNA, bin53.fa_assembly.RAST.CDS.1850, bin53.fa_assembly.RAST.CDS.2217, bin53.fa_assembly.RAST.CDS.707_mRNA, bin53.fa_assembly.RAST.CDS.2328, bin53.fa_assembly.RAST.CDS.2328_mRNA, bin53.fa_assembly.RAST.CDS.2217_mRNA, bin53.fa_assembly.RAST.CDS.3241, bin53.fa_assembly.RAST.CDS.1850_mRNA, bin53.fa_assembly.RAST.CDS.2041, bin53.fa_assembly.RAST.CDS.3241_mRNA, bin53.fa_assembly.RAST.CDS.707, bin53.fa_assembly.RAST.CDS.251, bin53.fa_assembly.RAST.CDS.252_mRNA, bin53.fa_assembly.RAST.CDS.252, bin53.fa_assembly.RAST.CDS.251_mRNA, bin53.fa_assembly.RAST.CDS.1115, bin53.fa_assembly.RAST.CDS.1393_mRNA, bin53.fa_assembly.RAST.CDS.1393, bin53.fa_assembly.RAST.CDS.2281_mRNA, bin53.fa_assembly.RAST.CDS.3015_mRNA, bin53.fa_assembly.RAST.CDS.3160, bin53.fa_assembly.RAST.CDS.1227, bin53.fa_assembly.RAST.CDS.1227_mRNA, bin53.fa_assembly.RAST.CDS.3015, bin53.fa_assembly.RAST.CDS.2281, bin53.fa_assembly.RAST.CDS.3160_mRNA, bin53.fa_assembly.RAST.CDS.1114_mRNA, bin53.fa_assembly.RAST.CDS.1114, bin53.fa_assembly.RAST.CDS.178_mRNA, bin53.fa_assembly.RAST.CDS.178

Subsystem: Glycine, serine and threonine metabolism